Pathway: Biosynthesis of secondary metabolites - Podospora pseudocomata (part 1 of 3)
KEGG pathway ppsd01110
Organism: Podospora pseudocomata (Eukaryotes > Fungi > Ascomycetes > Sordariomycetes)
Projected from a reference pathway through KEGG orthologs, so not all of it need apply to this organism.
Class: Pathway map

[Ergocalciferol biosynthesis, FPP => ergosterol/ergocalciferol (module M00102, complete in this genome)]
Step 1: trans,trans-Farnesyl diphosphate <=> Presqualene diphosphate. 2 trans,trans-Farnesyl diphosphate <=> Diphosphate + Presqualene diphosphate (R00702, EC 2.5.1.21). Catalysed by farnesyl-diphosphate farnesyltransferase: ERG9 (87910831).
Step 2: Presqualene diphosphate <=> Squalene. Presqualene diphosphate + NADPH + H+ <=> Diphosphate + Squalene + NADP+ (R02872, EC 2.5.1.21). Catalysed by farnesyl-diphosphate farnesyltransferase: ERG9.
Step 3: Squalene <=> (S)-2,3-Epoxysqualene. Squalene + Oxygen + [Reduced NADPH---hemoprotein reductase] <=> (S)-2,3-Epoxysqualene + [Oxidized NADPH---hemoprotein reductase] + H2O (R02874, EC 1.14.14.17). Catalysed by squalene monooxygenase: ERG1 (87912193).
Step 4: (S)-2,3-Epoxysqualene <=> Lanosterol (R03199, EC 5.4.99.7). Catalysed by lanosterol synthase: ERG7 (87907567).
Step 5: Lanosterol <=> 4,4-Dimethyl-5alpha-cholesta-8,14,24-trien-3beta-ol. Lanosterol + 3 [Reduced NADPH---hemoprotein reductase] + 3 Oxygen <=> 4,4-Dimethyl-5alpha-cholesta-8,14,24-trien-3beta-ol + Formate + 3 [Oxidized NADPH---hemoprotein reductase] + 4 H2O (R05640, EC 1.14.14.154). Catalysed by sterol 14alpha-demethylase: ERG11 (87904747).
Step 6: 4,4-Dimethyl-5alpha-cholesta-8,14,24-trien-3beta-ol <=> 14-Demethyllanosterol. 14-Demethyllanosterol + NADP+ <=> 4,4-Dimethyl-5alpha-cholesta-8,14,24-trien-3beta-ol + NADPH + H+ (R05639, EC 1.3.1.70). Catalysed by Delta14-sterol reductase: ERG24 (87913079).
Step 7: 14-Demethyllanosterol <=> 4alpha-Methylzymosterol-4-carboxylate. 14-Demethyllanosterol + 6 Ferrocytochrome b5 + 3 Oxygen + 6 H+ <=> 4alpha-Methylzymosterol-4-carboxylate + 6 Ferricytochrome b5 + 4 H2O (R07509, EC 1.14.18.9). Catalysed by methylsterol monooxygenase: ERG25 (87912202).
Step 8: 4alpha-Methylzymosterol-4-carboxylate <=> 3-Keto-4-methylzymosterol. 4alpha-Methylzymosterol-4-carboxylate + NADP+ <=> 3-Keto-4-methylzymosterol + NADPH + H+ + CO2 (R07494, EC 1.1.1.170). Catalysed by sterol-4alpha-carboxylate 3-dehydrogenase (decarboxylating): ERG26 (87905657).
Step 9: 3-Keto-4-methylzymosterol <=> 4alpha-Methylzymosterol. 3-Keto-4-methylzymosterol + NADPH + H+ <=> 4alpha-Methylzymosterol + NADP+ (R07495, EC 1.1.1.270). Catalysed by 3-keto steroid reductase: ERG27 (87910176).
Step 10: 4alpha-Methylzymosterol <=> 4alpha-Carboxy-5alpha-cholesta-8,24-dien-3beta-ol. 4alpha-Methylzymosterol + 6 Ferrocytochrome b5 + 3 Oxygen + 6 H+ <=> 4alpha-Carboxy-5alpha-cholesta-8,24-dien-3beta-ol + 6 Ferricytochrome b5 + 4 H2O (R12403, EC 1.14.18.9). Catalysed by methylsterol monooxygenase: ERG25.
Step 11: 4alpha-Carboxy-5alpha-cholesta-8,24-dien-3beta-ol <=> Zymosterone. 4alpha-Carboxy-5alpha-cholesta-8,24-dien-3beta-ol + NADP+ <=> Zymosterone + NADPH + H+ + CO2 (R12404, EC 1.1.1.170). Catalysed by sterol-4alpha-carboxylate 3-dehydrogenase (decarboxylating): ERG26.
Step 12: Zymosterone <=> Zymosterol. Zymosterone + NADPH + H+ <=> Zymosterol + NADP+ (R12405, EC 1.1.1.270). Catalysed by 3-keto steroid reductase: ERG27.
Step 13: Zymosterol <=> Fecosterol. S-Adenosyl-L-methionine + Zymosterol <=> S-Adenosyl-L-homocysteine + Fecosterol (R04427, EC 2.1.1.41). Catalysed by sterol 24-C-methyltransferase: ERG6_1 (87905903), ERG6_2 (87906765).
Step 14: Fecosterol <=> Episterol (R07497). Catalysed by C-8 sterol isomerase: ERG2 (87907907).
Step 15: Episterol <=> 5-Dehydroepisterol. Episterol + 2 Ferrocytochrome b5 + Oxygen + 2 H+ <=> 5-Dehydroepisterol + 2 Ferricytochrome b5 + 2 H2O (R07491, EC 1.14.19.20). Catalysed by Delta7-sterol 5-desaturase: ERG3 (87913820).
Step 16: 5-Dehydroepisterol <=> Ergosta-5,7,22,24(28)-tetraen-3beta-ol. 5-Dehydroepisterol + NADPH + H+ + Oxygen <=> Ergosta-5,7,22,24(28)-tetraen-3beta-ol + NADP+ + 2 H2O (R07506, EC 1.14.19.41). Catalysed by sterol 22-desaturase: QC762_202070 (87907003), ERG5 (87908644).
Step 17: Ergosta-5,7,22,24(28)-tetraen-3beta-ol <=> Ergosterol. Ergosterol + NADP+ <=> Ergosta-5,7,22,24(28)-tetraen-3beta-ol + NADPH + H+ (R05641, EC 1.3.1.71). Catalysed by Delta24(24(1))-sterol reductase: ERG4 (87907094).
Step 18: Ergosterol => Vitamin D2. Ergosterol + hn <=> Vitamin D2 (R03677). Non-enzymatic.

[Valine/isoleucine biosynthesis, pyruvate => valine / 2-oxobutanoate => isoleucine (module M00019, complete in this genome)]
Step 1: Pyruvate <=> (S)-2-Acetolactate. (S)-2-Acetolactate + CO2 <=> 2 Pyruvate (R00226, EC 2.2.1.6). Catalysed by acetolactate synthase I/II/III large subunit: ILV2 (87908524); acetolactate synthase I/III small subunit: ILV6 (87908845).
Step 2: (S)-2-Acetolactate <=> 3-Hydroxy-3-methyl-2-oxobutanoic acid (R05071, EC 1.1.1.86). Catalysed by ketol-acid reductoisomerase: ILV5 (87906904).
Step 3: 3-Hydroxy-3-methyl-2-oxobutanoic acid <=> (R)-2,3-Dihydroxy-3-methylbutanoate. (R)-2,3-Dihydroxy-3-methylbutanoate + NADP+ <=> 3-Hydroxy-3-methyl-2-oxobutanoic acid + NADPH + H+ (R04440, EC 1.1.1.86). Catalysed by ketol-acid reductoisomerase: ILV5.
Alternative to steps 2-3: (S)-2-Acetolactate => (R)-2,3-Dihydroxy-3-methylbutanoate. (R)-2,3-Dihydroxy-3-methylbutanoate + NADP+ <=> (S)-2-Acetolactate + NADPH + H+ (R04439, EC 1.1.1.86). Catalysed by ketol-acid reductoisomerase: ILV5.
Step 4: (R)-2,3-Dihydroxy-3-methylbutanoate <=> 3-Methyl-2-oxobutanoic acid. (R)-2,3-Dihydroxy-3-methylbutanoate <=> 3-Methyl-2-oxobutanoic acid + H2O (R04441, EC 4.2.1.9). Catalysed by dihydroxy-acid dehydratase: ILV3 (87902838), QC762_0115940 (87904204).
Step 5: 3-Methyl-2-oxobutanoic acid <=> L-Valine. L-Valine + 2-Oxoglutarate <=> 3-Methyl-2-oxobutanoic acid + L-Glutamate (R01214, EC 2.6.1.42). Catalysed by branched-chain amino acid aminotransferase: QC762_105690 (87904866), QC762_209970 (87907807), BAT2 (87910222).
Step 6: New starting compound: 2-Oxobutanoate <=> (S)-2-Aceto-2-hydroxybutanoate. Pyruvate + 2-Oxobutanoate <=> (S)-2-Aceto-2-hydroxybutanoate + CO2 (R08648, EC 2.2.1.6). Catalysed by acetolactate synthase I/II/III large subunit: ILV2; acetolactate synthase I/III small subunit: ILV6.
Step 7: (S)-2-Aceto-2-hydroxybutanoate <=> (R)-3-Hydroxy-3-methyl-2-oxopentanoate (R05069, EC 1.1.1.86). Catalysed by ketol-acid reductoisomerase: ILV5.
Step 8: (R)-3-Hydroxy-3-methyl-2-oxopentanoate <=> (R)-2,3-Dihydroxy-3-methylpentanoate. (R)-2,3-Dihydroxy-3-methylpentanoate + NADP+ <=> (R)-3-Hydroxy-3-methyl-2-oxopentanoate + NADPH + H+ (R05068, EC 1.1.1.86). Catalysed by ketol-acid reductoisomerase: ILV5.
Step 9: (R)-2,3-Dihydroxy-3-methylpentanoate <=> (S)-3-Methyl-2-oxopentanoic acid. (R)-2,3-Dihydroxy-3-methylpentanoate <=> (S)-3-Methyl-2-oxopentanoic acid + H2O (R05070, EC 4.2.1.9). Catalysed by dihydroxy-acid dehydratase: ILV3, QC762_0115940.
Step 10: (S)-3-Methyl-2-oxopentanoic acid <=> L-Isoleucine. L-Isoleucine + 2-Oxoglutarate <=> (S)-3-Methyl-2-oxopentanoic acid + L-Glutamate (R02199, EC 2.6.1.42). Catalysed by branched-chain amino acid aminotransferase: QC762_105690, QC762_209970, BAT2.

[Histidine biosynthesis, PRPP => histidine (module M00026, complete in this genome)]
Step 1: 5-Phospho-alpha-D-ribose 1-diphosphate <=> 1-(5-Phospho-D-ribosyl)-ATP. 1-(5-Phospho-D-ribosyl)-ATP + Diphosphate <=> ATP + 5-Phospho-alpha-D-ribose 1-diphosphate (R01071, EC 2.4.2.17). Catalysed by ATP phosphoribosyltransferase: HIS1 (87905562).
Step 2: 1-(5-Phospho-D-ribosyl)-ATP <=> Phosphoribosyl-AMP. 1-(5-Phospho-D-ribosyl)-ATP + H2O <=> Phosphoribosyl-AMP + Diphosphate (R04035, EC 3.6.1.31). Catalysed by phosphoribosyl-ATP pyrophosphohydrolase / phosphoribosyl-AMP cyclohydrolase / histidinol dehydrogenase: HIS4 (87905477).
Step 3: Phosphoribosyl-AMP <=> 5-(5-Phospho-D-ribosylaminoformimino)-1-(5-phosphoribosyl)-imidazole-4-carboxamide. Phosphoribosyl-AMP + H2O <=> 5-(5-Phospho-D-ribosylaminoformimino)-1-(5-phosphoribosyl)-imidazole-4-carboxamide (R04037, EC 3.5.4.19). Catalysed by phosphoribosyl-ATP pyrophosphohydrolase / phosphoribosyl-AMP cyclohydrolase / histidinol dehydrogenase: HIS4.
Step 4: 5-(5-Phospho-D-ribosylaminoformimino)-1-(5-phosphoribosyl)-imidazole-4-carboxamide <=> N-(5'-Phospho-D-1'-ribulosylformimino)-5-amino-1-(5''-phospho-D-ribosyl)-4-imidazolecarboxamide (R04640, EC 5.3.1.16). Catalysed by phosphoribosylformimino-5-aminoimidazole carboxamide ribotide isomerase: HIS6 (87912939).
Step 5: N-(5'-Phospho-D-1'-ribulosylformimino)-5-amino-1-(5''-phospho-D-ribosyl)-4-imidazolecarboxamide <=> D-erythro-1-(Imidazol-4-yl)glycerol 3-phosphate. N-(5'-Phospho-D-1'-ribulosylformimino)-5-amino-1-(5''-phospho-D-ribosyl)-4-imidazolecarboxamide + L-Glutamine <=> D-erythro-1-(Imidazol-4-yl)glycerol 3-phosphate + 1-(5'-Phosphoribosyl)-5-amino-4-imidazolecarboxamide + L-Glutamate (R04558, EC 4.3.2.10). Catalysed by imidazole glycerol-phosphate synthase: HIS7 (87908158).
Step 6: D-erythro-1-(Imidazol-4-yl)glycerol 3-phosphate <=> 3-(Imidazol-4-yl)-2-oxopropyl phosphate. D-erythro-1-(Imidazol-4-yl)glycerol 3-phosphate <=> 3-(Imidazol-4-yl)-2-oxopropyl phosphate + H2O (R03457, EC 4.2.1.19). Catalysed by imidazoleglycerol-phosphate dehydratase: HIS3 (87907080).
Step 7: 3-(Imidazol-4-yl)-2-oxopropyl phosphate <=> L-Histidinol phosphate. L-Histidinol phosphate + 2-Oxoglutarate <=> 3-(Imidazol-4-yl)-2-oxopropyl phosphate + L-Glutamate (R03243, EC 2.6.1.9). Catalysed by histidinol-phosphate aminotransferase: HIS5 (87906582).
Step 8: L-Histidinol phosphate <=> L-Histidinol. L-Histidinol phosphate + H2O <=> L-Histidinol + Orthophosphate (R03013, EC 3.1.3.15). Catalysed by histidinol-phosphatase (PHP family): QC762_123030 (87906625).
Step 9: L-Histidinol <=> L-Histidinal. L-Histidinol + NAD+ <=> L-Histidinal + NADH + H+ (R03012, EC 1.1.1.23). Catalysed by phosphoribosyl-ATP pyrophosphohydrolase / phosphoribosyl-AMP cyclohydrolase / histidinol dehydrogenase: HIS4.
Step 10: L-Histidinal <=> L-Histidine. L-Histidinal + H2O + NAD+ <=> L-Histidine + NADH + H+ (R01163, EC 1.1.1.23). Catalysed by phosphoribosyl-ATP pyrophosphohydrolase / phosphoribosyl-AMP cyclohydrolase / histidinol dehydrogenase: HIS4.

[Heme biosynthesis, animals and fungi, glycine => heme (module M00868, complete in this genome)]
Step 1: Glycine <=> 5-Aminolevulinate. Succinyl-CoA + Glycine <=> 5-Aminolevulinate + CoA + CO2 (R00830, EC 2.3.1.37). Catalysed by 5-aminolevulinate synthase: HEM1 (87912988).
Step 2: 5-Aminolevulinate <=> Porphobilinogen. 2 5-Aminolevulinate <=> Porphobilinogen + 2 H2O (R00036, EC 4.2.1.24). Catalysed by porphobilinogen synthase: HEM2 (87906934).
Step 3: Porphobilinogen <=> Hydroxymethylbilane. 4 Porphobilinogen + H2O <=> Hydroxymethylbilane + 4 Ammonia (R00084, EC 2.5.1.61). Catalysed by hydroxymethylbilane synthase: HEM3_1 (87907424).
Step 4: Hydroxymethylbilane <=> Uroporphyrinogen III. Hydroxymethylbilane <=> Uroporphyrinogen III + H2O (R03165, EC 4.2.1.75). Catalysed by uroporphyrinogen-III synthase: HEM4 (87910900).
Step 5: Uroporphyrinogen III <=> Coproporphyrinogen III. Uroporphyrinogen III <=> Coproporphyrinogen III + 4 CO2 (R03197, EC 4.1.1.37). Catalysed by uroporphyrinogen decarboxylase: HEM12 (87905070).
Step 6: Coproporphyrinogen III <=> Protoporphyrinogen IX. Coproporphyrinogen III + Oxygen <=> Protoporphyrinogen IX + 2 CO2 + 2 H2O (R03220, EC 1.3.3.3). Catalysed by coproporphyrinogen III oxidase: HEM13 (87908728).
Step 7: Protoporphyrinogen IX <=> Protoporphyrin. Protoporphyrinogen IX + 3 Oxygen <=> Protoporphyrin + 3 Hydrogen peroxide (R03222, EC 1.3.3.4). Catalysed by protoporphyrinogen/coproporphyrinogen III oxidase: HEM14 (87905283).
Step 8: Protoporphyrin <=> Heme. Protoporphyrin + Fe2+ <=> Heme + 2 H+ (R00310, EC 4.98.1.1). Catalysed by protoporphyrin/coproporphyrin ferrochelatase: HEM15 (87912217).

[Shikimate pathway, phosphoenolpyruvate + erythrose-4P => chorismate (module M00022, complete in this genome)]
Step 1: Phosphoenolpyruvate + D-Erythrose 4-phosphate <=> 2-Dehydro-3-deoxy-D-arabino-heptonate 7-phosphate. Phosphoenolpyruvate + D-Erythrose 4-phosphate + H2O <=> 2-Dehydro-3-deoxy-D-arabino-heptonate 7-phosphate + Orthophosphate (R01826, EC 2.5.1.54). Catalysed by 3-deoxy-7-phosphoheptulonate synthase: ARO8_1 (87904647), ARO3 (87905583), ARO4 (87909718).
Step 2: 2-Dehydro-3-deoxy-D-arabino-heptonate 7-phosphate <=> 3-Dehydroquinate. 2-Dehydro-3-deoxy-D-arabino-heptonate 7-phosphate <=> 3-Dehydroquinate + Orthophosphate (R03083, EC 4.2.3.4). Catalysed by pentafunctional AROM polypeptide: ARO1 (87912128).
Step 3: 3-Dehydroquinate <=> 3-Dehydroshikimate. 3-Dehydroquinate <=> 3-Dehydroshikimate + H2O (R03084, EC 4.2.1.10). Catalysed by 3-dehydroquinate dehydratase I: QC762_210000 (87907810); 3-dehydroquinate dehydratase II: QC762_505130 (87910847); pentafunctional AROM polypeptide: ARO1.
Step 4: 3-Dehydroshikimate <=> Shikimate. Shikimate + NADP+ <=> 3-Dehydroshikimate + NADPH + H+ (R02413, EC 1.1.1.25). Catalysed by pentafunctional AROM polypeptide: ARO1.
Step 5: Shikimate <=> Shikimate 3-phosphate. ATP + Shikimate <=> ADP + Shikimate 3-phosphate (R02412, EC 2.7.1.71). Catalysed by pentafunctional AROM polypeptide: ARO1.
Step 6: Shikimate 3-phosphate <=> 5-O-(1-Carboxyvinyl)-3-phosphoshikimate. Phosphoenolpyruvate + Shikimate 3-phosphate <=> Orthophosphate + 5-O-(1-Carboxyvinyl)-3-phosphoshikimate (R03460, EC 2.5.1.19). Catalysed by pentafunctional AROM polypeptide: ARO1.
Step 7: 5-O-(1-Carboxyvinyl)-3-phosphoshikimate <=> Chorismate. 5-O-(1-Carboxyvinyl)-3-phosphoshikimate <=> Chorismate + Orthophosphate (R01714, EC 4.2.3.5). Catalysed by chorismate synthase: ARO2 (87909181).

[C5 isoprenoid biosynthesis, mevalonate pathway (module M00095, complete in this genome)]
Step 1: Acetyl-CoA <=> Acetoacetyl-CoA. 2 Acetyl-CoA <=> CoA + Acetoacetyl-CoA (R00238, EC 2.3.1.16, 2.3.1.9). Catalysed by acetyl-CoA C-acetyltransferase: ERG10 (87905227), QC762_601590 (87911765); acetyl-CoA acyltransferase 1: QC762_0065760 (87903339), POT1 (87903352), QC762_300540 (87908276).
Step 2: Acetoacetyl-CoA + Acetyl-CoA <=> (S)-3-Hydroxy-3-methylglutaryl-CoA. (S)-3-Hydroxy-3-methylglutaryl-CoA + CoA <=> Acetyl-CoA + H2O + Acetoacetyl-CoA (R01978, EC 2.3.3.10). Catalysed by hydroxymethylglutaryl-CoA synthase: ERG13 (87910190).
Step 3: (S)-3-Hydroxy-3-methylglutaryl-CoA <=> (R)-Mevalonate. (R)-Mevalonate + CoA + 2 NADP+ <=> (S)-3-Hydroxy-3-methylglutaryl-CoA + 2 NADPH + 2 H+ (R02082, EC 1.1.1.34). Catalysed by hydroxymethylglutaryl-CoA reductase (NADPH): HMG1 (87904787).
Step 4: (R)-Mevalonate <=> (R)-5-Phosphomevalonate. ATP + (R)-Mevalonate <=> ADP + (R)-5-Phosphomevalonate (R02245, EC 2.7.1.36). Catalysed by mevalonate kinase: ERG12 (87907740).
Step 5: (R)-5-Phosphomevalonate <=> (R)-5-Diphosphomevalonate. ATP + (R)-5-Phosphomevalonate <=> ADP + (R)-5-Diphosphomevalonate (R03245, EC 2.7.4.2). Catalysed by phosphomevalonate kinase: ERG8 (87908287).
Step 6: (R)-5-Diphosphomevalonate <=> Isopentenyl diphosphate. ATP + (R)-5-Diphosphomevalonate <=> ADP + Orthophosphate + Isopentenyl diphosphate + CO2 (R01121, EC 4.1.1.33). Catalysed by diphosphomevalonate decarboxylase: MVD1 (87910596).
Step 7: Isopentenyl diphosphate <=> Dimethylallyl diphosphate (R01123, EC 5.3.3.2). Catalysed by isopentenyl-diphosphate Delta-isomerase: IDI1 (87911897).

[Tryptophan biosynthesis, chorismate => tryptophan (module M00023, complete in this genome)]
Step 1: Chorismate <=> Anthranilate. Chorismate + Ammonia <=> Anthranilate + Pyruvate + H2O (R00985, EC 4.1.3.27). Catalysed by anthranilate synthase component I: TRP2_1 (87909553); anthranilate synthase / indole-3-glycerol phosphate synthase / phosphoribosylanthranilate isomerase: TRP3_2 (87913847). Alternatively: Chorismate + L-Glutamine <=> Anthranilate + Pyruvate + L-Glutamate (R00986, EC 4.1.3.27). Catalysed by anthranilate synthase component I: TRP2_1; anthranilate synthase / indole-3-glycerol phosphate synthase / phosphoribosylanthranilate isomerase: TRP3_2.
Step 2: Anthranilate <=> N-(5-Phospho-D-ribosyl)anthranilate. N-(5-Phospho-D-ribosyl)anthranilate + Diphosphate <=> Anthranilate + 5-Phospho-alpha-D-ribose 1-diphosphate (R01073, EC 2.4.2.18). Catalysed by anthranilate phosphoribosyltransferase: TRP4 (87911692).
Step 3: N-(5-Phospho-D-ribosyl)anthranilate <=> 1-(2-Carboxyphenylamino)-1-deoxy-D-ribulose 5-phosphate (R03509, EC 5.3.1.24). Catalysed by anthranilate synthase / indole-3-glycerol phosphate synthase / phosphoribosylanthranilate isomerase: TRP3_2.
Step 4: 1-(2-Carboxyphenylamino)-1-deoxy-D-ribulose 5-phosphate <=> Indoleglycerol phosphate. 1-(2-Carboxyphenylamino)-1-deoxy-D-ribulose 5-phosphate <=> Indoleglycerol phosphate + CO2 + H2O (R03508, EC 4.1.1.48). Catalysed by anthranilate synthase / indole-3-glycerol phosphate synthase / phosphoribosylanthranilate isomerase: TRP3_2.
Step 5: Indoleglycerol phosphate <=> L-Tryptophan. L-Serine + Indoleglycerol phosphate <=> L-Tryptophan + D-Glyceraldehyde 3-phosphate + H2O (R02722, EC 4.2.1.20). Catalysed by tryptophan synthase: TRP3_1 (87909337).

[Glyoxylate cycle (module M00012, complete in this genome)]
Step 1: Acetyl-CoA + Oxaloacetate <=> Citrate. Citrate + CoA <=> Acetyl-CoA + H2O + Oxaloacetate (R00351, EC 2.3.3.1, 2.3.3.5). Catalysed by citrate synthase: CIT1 (87908877), QC762_404230 (87909787), CIT3 (87912583).
Step 2: Citrate <=> cis-Aconitate. Citrate <=> cis-Aconitate + H2O (R01325, EC 4.2.1.3). Catalysed by aconitate hydratase: ACO1 (87910926).
Step 3: cis-Aconitate <=> Isocitrate. Isocitrate <=> cis-Aconitate + H2O (R01900, EC 4.2.1.3). Catalysed by aconitate hydratase: ACO1.
Step 4: Isocitrate <=> Glyoxylate. Isocitrate <=> Succinate + Glyoxylate (R00479, EC 4.1.3.1). Catalysed by isocitrate/methylisocitrate lyase: ICL1 (87908063), ICL2 (87912584).
Step 5: Acetyl-CoA + Glyoxylate <=> (S)-Malate. (S)-Malate + CoA <=> Acetyl-CoA + H2O + Glyoxylate (R00472, EC 2.3.3.9). Catalysed by malate synthase: ACU9 (87906274).
Step 6: (S)-Malate <=> Oxaloacetate. (S)-Malate + NAD+ <=> Oxaloacetate + NADH + H+ (R00342, EC 1.1.1.37). Catalysed by malate dehydrogenase: MDH1 (87908454), QC762_710620 (87913817).

[Threonine biosynthesis, aspartate => homoserine => threonine (module M00018, complete in this genome)]
Step 1: L-Aspartate <=> 4-Phospho-L-aspartate. ATP + L-Aspartate <=> ADP + 4-Phospho-L-aspartate (R00480, EC 2.7.2.4). Catalysed by aspartate kinase: QC762_209650 (87907774).
Step 2: 4-Phospho-L-aspartate <=> L-Aspartate 4-semialdehyde. L-Aspartate 4-semialdehyde + Orthophosphate + NADP+ <=> 4-Phospho-L-aspartate + NADPH + H+ (R02291, EC 1.2.1.11). Catalysed by aspartate-semialdehyde dehydrogenase: HOM2 (87905827).
Step 3: L-Aspartate 4-semialdehyde <=> L-Homoserine. L-Homoserine + NAD+ <=> L-Aspartate 4-semialdehyde + NADH + H+ (R01773, EC 1.1.1.3). Catalysed by homoserine dehydrogenase: HOM6 (87910187). Alternatively: L-Homoserine + NADP+ <=> L-Aspartate 4-semialdehyde + NADPH + H+ (R01775, EC 1.1.1.3). Catalysed by homoserine dehydrogenase: HOM6.
Step 4: L-Homoserine <=> O-Phospho-L-homoserine. ATP + L-Homoserine <=> ADP + O-Phospho-L-homoserine (R01771, EC 2.7.1.39). Catalysed by homoserine kinase: THR1_1 (87907776).
Step 5: O-Phospho-L-homoserine <=> L-Threonine. O-Phospho-L-homoserine + H2O <=> L-Threonine + Orthophosphate (R01466, EC 4.2.3.1). Catalysed by threonine synthase: QC762_603950 (87911995).

[Lycopene biosynthesis, geranylgeranyl-PP => lycopene (module M00097, complete in this genome)]
Step 1: Geranylgeranyl diphosphate <=> Prephytoene diphosphate. 2 Geranylgeranyl diphosphate <=> Diphosphate + Prephytoene diphosphate (R02065, EC 2.5.1.32). Catalysed by 15-cis-phytoene synthase / lycopene beta-cyclase: QC762_115240 (87905850).
Step 2: Prephytoene diphosphate <=> 15-cis-Phytoene. Prephytoene diphosphate <=> Diphosphate + 15-cis-Phytoene (R04218, EC 2.5.1.32). Catalysed by 15-cis-phytoene synthase / lycopene beta-cyclase: QC762_115240.
Step 3: 15-cis-Phytoene <=> 15,9'-dicis-Phytofluene. Reaction R09653. No gene is listed for this step.
Step 4: 15,9'-dicis-Phytofluene <=> 9,15,9'-tricis-zeta-Carotene. Reaction R09654. No gene is listed for this step.
Step 5: 9,15,9'-tricis-zeta-Carotene <=> 9,9'-dicis-zeta-Carotene. Reaction R09655. No gene is listed for this step.
Step 6: 9,9'-dicis-zeta-Carotene <=> 7,9,9'-tricis-Neurosporene. Reaction R09656. No gene is listed for this step.
Step 7: 7,9,9'-tricis-Neurosporene <=> 7,9,7',9'-tetracis-Lycopene. Reaction R09658. No gene is listed for this step.
Step 8: 7,9,7',9'-tetracis-Lycopene <=> Lycopene. Reaction R07512. No gene is listed for this step.
Step 9: From the product of step 2: 15-cis-Phytoene <=> all-trans-Phytofluene. 15-cis-Phytoene + Acceptor <=> all-trans-Phytofluene + Reduced acceptor (R09692, EC 1.3.99.30). Catalysed by phytoene desaturase (3,4-didehydrolycopene-forming): AL1 (87905829).
Step 10: all-trans-Phytofluene <=> all-trans-zeta-Carotene. all-trans-Phytofluene + Acceptor <=> all-trans-zeta-Carotene + Reduced acceptor (R04787, EC 1.3.99.30). Catalysed by phytoene desaturase (3,4-didehydrolycopene-forming): AL1.
Step 11: all-trans-zeta-Carotene <=> all-trans-Neurosporene. all-trans-zeta-Carotene + Reduced acceptor + Oxygen <=> all-trans-Neurosporene + 2 H2O + Acceptor (R04798, EC 1.3.99.30). Catalysed by phytoene desaturase (3,4-didehydrolycopene-forming): AL1.
Step 12: all-trans-Neurosporene <=> Lycopene. all-trans-Neurosporene + Reduced acceptor + Oxygen <=> Lycopene + Acceptor + 2 H2O (R04800, EC 1.3.99.30). Catalysed by phytoene desaturase (3,4-didehydrolycopene-forming): AL1.

[Leucine biosynthesis, 2-oxoisovalerate => 2-oxoisocaproate (module M00432, complete in this genome)]
Step 1: 3-Methyl-2-oxobutanoic acid + Acetyl-CoA <=> alpha-Isopropylmalate. alpha-Isopropylmalate + CoA <=> Acetyl-CoA + 3-Methyl-2-oxobutanoic acid + H2O (R01213, EC 2.3.3.13). Catalysed by 2-isopropylmalate synthase: LEU4 (87906308).
Step 2: alpha-Isopropylmalate <=> (2R,3S)-3-Isopropylmalate. alpha-Isopropylmalate <=> 2-Isopropylmaleate + H2O (R03968, EC 4.2.1.33). Catalysed by 3-isopropylmalate dehydratase: LEU1 (87908568). Then: (2R,3S)-3-Isopropylmalate <=> 2-Isopropylmaleate + H2O (R04001, EC 4.2.1.33). Catalysed by 3-isopropylmalate dehydratase: LEU1.
Step 3: (2R,3S)-3-Isopropylmalate => 4-Methyl-2-oxopentanoate. (2R,3S)-3-Isopropylmalate + NAD+ <=> (2S)-2-Isopropyl-3-oxosuccinate + NADH + H+ (R04426, EC 1.1.1.85). Catalysed by 3-isopropylmalate dehydrogenase: LEU2 (87913629). Then: 4-Methyl-2-oxopentanoate + CO2 <=> (2S)-2-Isopropyl-3-oxosuccinate (R01652). Non-enzymatic.

[Neurosporaxanthin biosynthesis, fungi, lycopene => neurosporaxanthin (module M01042, complete in this genome)]
Step 1: Lycopene <=> 3,4-Dehydrolycopene. Lycopene + Reduced acceptor + Oxygen <=> 3,4-Dehydrolycopene + Acceptor + H2O (R07518, EC 1.3.99.30). Catalysed by phytoene desaturase (3,4-didehydrolycopene-forming): AL1.
Step 2: 3,4-Dehydrolycopene <=> Torulene (R10508, EC 5.5.1.19). Catalysed by 15-cis-phytoene synthase / lycopene beta-cyclase: QC762_115240.
Step 3: Torulene <=> 4'-Apo-beta,psi-caroten-4'-al. Torulene + Oxygen <=> 4'-Apo-beta,psi-caroten-4'-al + 3-Methyl-2-butenal (R09782, EC 1.13.11.59). Catalysed by torulene dioxygenase: QC762_400280 (87909388).
Step 4: 4'-Apo-beta,psi-caroten-4'-al <=> Neurosporaxanthin. 4'-Apo-beta,psi-caroten-4'-al + NAD+ + H2O <=> Neurosporaxanthin + NADH + H+ (R09783, EC 1.2.1.82). Catalysed by beta-apo-4'-carotenal oxygenase: HFD1 (87909618).

[Phenylalanine biosynthesis, chorismate => phenylpyruvate => phenylalanine (module M00024, complete in this genome)]
Step 1: Chorismate <=> Prephenate (R01715, EC 5.4.99.5). Catalysed by chorismate mutase: ARO7 (87911782).
Step 2: Prephenate <=> Phenylpyruvate. Prephenate <=> Phenylpyruvate + H2O + CO2 (R01373, EC 4.2.1.51). Catalysed by prephenate dehydratase: QC762_708265 (87913577).
Step 3: Phenylpyruvate <=> L-Phenylalanine. L-Phenylalanine + 2-Oxoglutarate <=> Phenylpyruvate + L-Glutamate (R00694, EC 2.6.1.1, 2.6.1.5, 2.6.1.57, 2.6.1.9). Catalysed by histidinol-phosphate aminotransferase: HIS5; aromatic amino acid aminotransferase I / 2-aminoadipate transaminase: ARO8_2 (87905279); aspartate aminotransferase, cytoplasmic: aat2 (87908384); aspartate aminotransferase, mitochondrial: AAT1 (87909333).

[C10-C20 isoprenoid biosynthesis, non-plant eukaryotes (module M00367, complete in this genome)]
Step 1: Dimethylallyl diphosphate + Isopentenyl diphosphate <=> Geranyl diphosphate. Dimethylallyl diphosphate + Isopentenyl diphosphate <=> Diphosphate + Geranyl diphosphate (R01658, EC 2.5.1.1). Catalysed by farnesyl diphosphate synthase: QC762_210620 (87907868); geranylgeranyl diphosphate synthase, type III: BTS1 (87906857).
Step 2: Geranyl diphosphate + Isopentenyl diphosphate <=> trans,trans-Farnesyl diphosphate. Geranyl diphosphate + Isopentenyl diphosphate <=> Diphosphate + trans,trans-Farnesyl diphosphate (R02003, EC 2.5.1.10). Catalysed by farnesyl diphosphate synthase: QC762_210620; geranylgeranyl diphosphate synthase, type III: BTS1.
Step 3: trans,trans-Farnesyl diphosphate + Isopentenyl diphosphate <=> Geranylgeranyl diphosphate. trans,trans-Farnesyl diphosphate + Isopentenyl diphosphate <=> Diphosphate + Geranylgeranyl diphosphate (R02061, EC 2.5.1.29). Catalysed by geranylgeranyl diphosphate synthase, type III: BTS1.

[Aflatoxin biosynthesis, malonyl-CoA => aflatoxin B1 (module M00937, partly present)]
Step 1: Malonyl-CoA <=> Norsolorinic acid anthrone. 7 Malonyl-CoA + Hexanoyl-[acp] <=> 7 CoA + Norsolorinic acid anthrone + Acyl-carrier protein + 7 CO2 + 2 H2O (R10239, EC 2.3.1.221). Catalysed by noranthrone synthase: QC762_207410 (87907558).
Step 2: Norsolorinic acid anthrone <=> Norsolorinic acid. Norsolorinic acid anthrone + Oxygen <=> Norsolorinic acid + H2O (R10224, EC 1.13.12.20). Catalysed by noranthrone monooxygenase: QC762_207280 (87907545).
Step 3: Norsolorinic acid <=> (1'S)-Averantin. (1'S)-Averantin + NADP+ <=> Norsolorinic acid + NADPH + H+ (R10309, EC 1.1.1.349). Catalysed by norsolorinic acid ketoreductase: QC762_207200 (87907536), NOR1 (87907554).
Step 4: (1'S)-Averantin <=> (1'S,5'S)-5'-Hydroxyaverantin. (1'S)-Averantin + [Reduced NADPH---hemoprotein reductase] + Oxygen <=> (1'S,5'S)-5'-Hydroxyaverantin + [Oxidized NADPH---hemoprotein reductase] + H2O (R10317, EC 1.14.14.116). Catalysed by averantin hydroxylase: QC762_207340 (87907552).
Step 5: (1'S,5'S)-5'-Hydroxyaverantin <=> 5'-Oxoaverantin. (1'S,5'S)-5'-Hydroxyaverantin + NAD+ <=> 5'-Oxoaverantin + NADH + H+ (R10310, EC 1.1.1.352). Catalysed by 5'-hydroxyaverantin dehydrogenase: QC762_207330 (87907551).
Step 6: From the product of step 3: (1'S)-Averantin <=> (1'S,5'R)-5'-Hydroxyaverantin. (1'S)-Averantin + [Reduced NADPH---hemoprotein reductase] + Oxygen <=> (1'S,5'R)-5'-Hydroxyaverantin + [Oxidized NADPH---hemoprotein reductase] + H2O (R10318, EC 1.14.14.116). Catalysed by averantin hydroxylase: QC762_207340.
Step 7: (1'S,5'R)-5'-Hydroxyaverantin <=> 5'-Oxoaverantin. (1'S,5'R)-5'-Hydroxyaverantin + NAD+ <=> 5'-Oxoaverantin + NADH + H+ (R10311, EC 1.1.1.352). Catalysed by 5'-hydroxyaverantin dehydrogenase: QC762_207330.
Step 8: 5'-Oxoaverantin <=> (1'S,5'S)-Averufin. 5'-Oxoaverantin <=> (1'S,5'S)-Averufin + H2O (R10475, EC 4.2.1.142). Catalysed by 5'-oxoaverantin cyclase / versicolorin B synthase: QC762_207270 (87907544).
Step 9: (1'S,5'S)-Averufin <=> 1'-Hydroxyversicolorone. (1'S,5'S)-Averufin + NADPH + H+ + Oxygen <=> 1'-Hydroxyversicolorone + NADP+ + H2O (R10476). Catalysed by averufin monooxygenase: QC762_207400 (87907557).
Step 10: 1'-Hydroxyversicolorone <=> Versiconal hemiacetal acetate. 1'-Hydroxyversicolorone + NADPH + H+ + Oxygen <=> Versiconal hemiacetal acetate + NADP+ + H2O (R10477). Catalysed by hydroxyversicolorone monooxygenase: QC762_207220 (87907538).
Step 11: Versiconal hemiacetal acetate <=> Versiconal. Versiconal hemiacetal acetate + H2O <=> Versiconal + Acetate (R10401, EC 3.1.1.94). Catalysed by versiconal hemiacetal acetate esterase: QC762_207320 (87907549).
Step 12: Versiconal <=> Versicolorin B. Versiconal <=> Versicolorin B + H2O (R10402, EC 4.2.1.143). Catalysed by 5'-oxoaverantin cyclase / versicolorin B synthase: QC762_207270.
Step 13: Versicolorin B <=> Versicolorin A. Versicolorin B + Oxygen + NADPH + H+ <=> Versicolorin A + NADP+ + 2 H2O (R10479). Catalysed by versicolorin B desaturase: QC762_207290 (87907546).
Step 14: Versicolorin A <=> 6-Demethylsterigmatocystin (R10481). Catalysed by sterigmatocystin biosynthesis cytochrome P450 monooxygenase: QC762_207260 (87907543); NADPH-dependent reductase: QC762_207240 (87907540); oxidoreductase AflX: QC762_207440 (87907561); oxidoreductase AflY: QC762_207450 (87907562).
Step 15: 6-Demethylsterigmatocystin <=> Sterigmatocystin. S-Adenosyl-L-methionine + 6-Demethylsterigmatocystin <=> S-Adenosyl-L-homocysteine + Sterigmatocystin (R03112, EC 2.1.1.109). Catalysed by demethylsterigmatocystin 6-O-methyltransferase: QC762_207430 (87907560).
Step 16: Sterigmatocystin <=> O-Methylsterigmatocystin. Reaction R03111. No gene is listed for this step.
Step 17: O-Methylsterigmatocystin <=> Aflatoxin B1. Reaction R10319. No gene is listed for this step.

[Heme biosynthesis, plants and bacteria, glutamate => heme (module M00121, partly present)]
Step 1: L-Glutamate <=> L-Glutamyl-tRNA(Glu). tRNA(Glu) + L-Glutamate + ATP <=> L-Glutamyl-tRNA(Glu) + Diphosphate + AMP (R05578, EC 6.1.1.17). Catalysed by glutamyl-tRNA synthetase: QC762_206610 (87907469), MSE1 (87913311).
Step 2: L-Glutamyl-tRNA(Glu) <=> (S)-4-Amino-5-oxopentanoate. Reaction R04109. No gene is listed for this step.
Step 3: (S)-4-Amino-5-oxopentanoate <=> 5-Aminolevulinate. 5-Aminolevulinate <=> (S)-4-Amino-5-oxopentanoate (R02272, EC 5.4.3.8). Catalysed by glutamate-1-semialdehyde 2,1-aminomutase: QC762_506860 (87911014).
Step 4: 5-Aminolevulinate <=> Porphobilinogen. Reaction R00036 (HEM2), as in step 2 of module M00868.
Step 5: Porphobilinogen <=> Hydroxymethylbilane. Reaction R00084 (HEM3_1), as in step 3 of module M00868.
Step 6: Hydroxymethylbilane <=> Uroporphyrinogen III. Reaction R03165 (HEM4), as in step 4 of module M00868.
Step 7: Uroporphyrinogen III <=> Coproporphyrinogen III. Reaction R03197 (HEM12), as in step 5 of module M00868.
Step 8: Coproporphyrinogen III <=> Protoporphyrinogen IX. Reaction R03220 (HEM13), as in step 6 of module M00868.
Step 9: Protoporphyrinogen IX <=> Protoporphyrin. Reaction R03222 (HEM14), as in step 7 of module M00868.
Step 10: Protoporphyrin <=> Heme. Reaction R00310 (HEM15), as in step 8 of module M00868.

[Photorespiration (module M00532, partly present)]
Step 1: D-Ribulose 1,5-bisphosphate <=> 2-Phosphoglycolate + 3-Phospho-D-glycerate. Reaction R03140. No gene is listed for this step.
Step 2: 2-Phosphoglycolate <=> Glycolate. Reaction R01334. No gene is listed for this step.
Step 3: Glycolate + Oxygen <=> Glyoxylate + Hydrogen peroxide. Reaction R00475. No gene is listed for this step.
Step 4: Hydrogen peroxide <=> Oxygen. 2 Hydrogen peroxide <=> Oxygen + 2 H2O (R00009, EC 1.11.1.6). Catalysed by catalase: CAT1 (87911136), QC762_701060 (87912878), CAT3 (87912930), cat1 (87913182).
Step 5: From the product of step 3: Glyoxylate + L-Glutamate <=> 2-Oxoglutarate + Glycine. Glycine + 2-Oxoglutarate <=> Glyoxylate + L-Glutamate (R00372, EC 2.6.1.44). Catalysed by alanine-glyoxylate transaminase / serine-glyoxylate transaminase / serine-pyruvate transaminase: QC762_308220 (87909023).
Alternative to step 5: Glyoxylate => Glycine. L-Alanine + Glyoxylate <=> Pyruvate + Glycine (R00369, EC 2.6.1.44). Catalysed by alanine-glyoxylate transaminase / serine-glyoxylate transaminase / serine-pyruvate transaminase: QC762_308220.
Step 6: Glycine <=> L-Serine. 5,10-Methylenetetrahydrofolate + Glycine + H2O <=> Tetrahydrofolate + L-Serine (R00945, EC 2.1.2.1). Catalysed by glycine hydroxymethyltransferase: CBS2 (87909426), SHM2 (87911221).
Step 7: L-Serine + Glyoxylate <=> Hydroxypyruvate + Glycine (R00588, EC 2.6.1.45). Catalysed by alanine-glyoxylate transaminase / serine-glyoxylate transaminase / serine-pyruvate transaminase: QC762_308220.
Step 8: Hydroxypyruvate <=> D-Glycerate. D-Glycerate + NAD+ <=> Hydroxypyruvate + NADH + H+ (R01388, EC 1.1.1.26). Catalysed by glyoxylate reductase: GOR1 (87908390).
Step 9: D-Glycerate <=> 3-Phospho-D-glycerate. ATP + D-Glycerate <=> ADP + 3-Phospho-D-glycerate (R01514, EC 2.7.1.31). Catalysed by D-glycerate 3-kinase: QC762_123800 (87906708).
Step 10: From the product of step 7: Glycine <=> Ammonia. Glycine + Tetrahydrofolate + NAD+ <=> 5,10-Methylenetetrahydrofolate + Ammonia + CO2 + NADH + H+ (R01221, EC 1.4.1.27). Catalysed by glycine cleavage system P protein (glycine dehydrogenase): GCV2 (87906554); dihydrolipoyl dehydrogenase: LPD1 (87910910); glycine cleavage system T protein (aminomethyltransferase): GCV1 (87905705); glycine cleavage system H protein: GCV3 (87907423).

[Siroheme biosynthesis, glutamyl-tRNA => siroheme (module M00846, partly present)]
Step 1: L-Glutamyl-tRNA(Glu) <=> (S)-4-Amino-5-oxopentanoate. Reaction R04109. No gene is listed for this step.
Step 2: (S)-4-Amino-5-oxopentanoate <=> 5-Aminolevulinate. Reaction R02272 (QC762_506860), as in step 3 of module M00121.
Step 3: 5-Aminolevulinate <=> Porphobilinogen. Reaction R00036 (HEM2), as in step 2 of module M00868.
Step 4: Porphobilinogen <=> Hydroxymethylbilane. Reaction R00084 (HEM3_1), as in step 3 of module M00868.
Step 5: Hydroxymethylbilane <=> Uroporphyrinogen III. Reaction R03165 (HEM4), as in step 4 of module M00868.
Step 6: Uroporphyrinogen III <=> Precorrin 2. 2 S-Adenosyl-L-methionine + Uroporphyrinogen III <=> 2 S-Adenosyl-L-homocysteine + Precorrin 2 (R03194, EC 2.1.1.107). Catalysed by uroporphyrin-III C-methyltransferase: MET1 (87905862).
Step 7: Precorrin 2 <=> Sirohydrochlorin. Precorrin 2 + NAD+ <=> Sirohydrochlorin + NADH + H+ (R03947, EC 1.3.1.76). Catalysed by precorrin-2 dehydrogenase / sirohydrochlorin ferrochelatase: MET8 (87908253).
